One subsystem of AGORA2 Staphylococcus sp HGB0015, a genome-scale metabolic model of Staphylococcus sp HGB0015, version 2.01: 105 reactions and 19 genes.

- ATP + CoA + Pimelate → AMP + Pimeloyl-CoA + Diphosphate in the cytosol. 6-carboxyhexanoate-CoA ligase (EC 6.2.1.14), encoded by HMPREF1208_RS08390. MetaNetX MNXR1141.
- 1,2-Diacyl-sn-glycerol (didodecanoyl, n-C12:0) + ATP → ADP + H+ + 1,2-didodecanoyl-sn-glycerol 3-phosphate in the cytosol. diacylglycerol kinase (n-C12:0) (EC 2.7.1.107), encoded by HMPREF1208_RS04675. MetaNetX MNXR94179.
- CTP + H+ + 1,2-didodecanoyl-sn-glycerol 3-phosphate → CDP-1,2-didodecanoylglycerol + Diphosphate in the cytosol. CDP-diacylglycerol synthetase (n-C12:0) (EC 2.7.7.41), encoded by HMPREF1208_RS03220. MetaNetX MNXR68647.
- CDP-1,2-didodecanoylglycerol + Glycerol 3-phosphate → CMP + H+ + Phosphatidylglycerophosphate (didodecanoyl, n-C12:0) in the cytosol. Phosphatidylglycerol synthase (n-C12:0) (EC 2.7.8.5), encoded by HMPREF1208_RS03335. MetaNetX MNXR69692.
- 1,2-Diacyl-sn-glycerol (ditetradecanoyl, n-C14:0) + ATP → ADP + H+ + 1,2-ditetradecanoyl-sn-glycerol 3-phosphate in the cytosol. diacylglycerol kinase (n-C14:0) (EC 2.7.1.107), encoded by HMPREF1208_RS04675. MetaNetX MNXR94180.
- CTP + H+ + 1,2-ditetradecanoyl-sn-glycerol 3-phosphate → CDP-1,2-ditetradecanoylglycerol + Diphosphate in the cytosol. CDP-diacylglycerol synthetase (n-C14:0) (EC 2.7.7.41), encoded by HMPREF1208_RS03220. MetaNetX MNXR82152.
- CDP-1,2-ditetradecanoylglycerol + Glycerol 3-phosphate → CMP + H+ + Phosphatidylglycerophosphate (ditetradecanoyl, n-C14:0) in the cytosol. Phosphatidylglycerol synthase (n-C14:0) (EC 2.7.8.5), encoded by HMPREF1208_RS03335. MetaNetX MNXR69693.
- 1,2-Diacyl-sn-glycerol (ditetradec-7-enoyl, n-C14:1) + ATP → ADP + H+ + 1,2-ditetradec-7-enoyl-sn-glycerol 3-phosphate in the cytosol. diacylglycerol kinase (n-C14:1) (EC 2.7.1.107), encoded by HMPREF1208_RS04675. MetaNetX MNXR94181.
- CTP + H+ + 1,2-ditetradec-7-enoyl-sn-glycerol 3-phosphate → CDP-1,2-ditetradec-7-enoylglycerol + Diphosphate in the cytosol. CDP-diacylglycerol synthetase (n-C14:1) (EC 2.7.7.41), encoded by HMPREF1208_RS03220. MetaNetX MNXR68649.
- CDP-1,2-ditetradec-7-enoylglycerol + Glycerol 3-phosphate → CMP + H+ + Phosphatidylglycerophosphate (ditetradec-7-enoyl, n-C14:1) in the cytosol. Phosphatidylglycerol synthase (n-C14:1) (EC 2.7.8.5), encoded by HMPREF1208_RS03335. MetaNetX MNXR69694.
- 1,2-Diacyl-sn-glycerol (dihexadecanoyl, n-C16:0) + ATP → ADP + H+ + 1,2-dihexadecanoyl-sn-glycerol 3-phosphate in the cytosol. diacylglycerol kinase (n-C16:0) (EC 2.7.1.107), encoded by HMPREF1208_RS04675. MetaNetX MNXR82117.
- CTP + H+ + 1,2-dihexadecanoyl-sn-glycerol 3-phosphate → CDP-1,2-dihexadecanoylglycerol + Diphosphate in the cytosol. CDP-diacylglycerol synthetase (n-C16:0) (EC 2.7.7.41), encoded by HMPREF1208_RS03220. MetaNetX MNXR82153.
- CDP-1,2-dihexadecanoylglycerol + Glycerol 3-phosphate → CMP + H+ + Phosphatidylglycerophosphate (dihexadecanoyl, n-C16:0) in the cytosol. Phosphatidylglycerol synthase (n-C16:0) (EC 2.7.8.5), encoded by HMPREF1208_RS03335. MetaNetX MNXR69695.
- 1,2-Diacyl-sn-glycerol (dihexadec-9-enoyl, n-C16:1) + ATP → ADP + H+ + 1,2-dihexadec-9-enoyl-sn-glycerol 3-phosphate in the cytosol. diacylglycerol kinase (n-C16:1) (EC 2.7.1.107), encoded by HMPREF1208_RS04675. MetaNetX MNXR94182.
- CTP + H+ + 1,2-dihexadec-9-enoyl-sn-glycerol 3-phosphate → CDP-1,2-dihexadec-9-enoylglycerol + Diphosphate in the cytosol. CDP-diacylglycerol synthetase (n-C16:1) (EC 2.7.7.41), encoded by HMPREF1208_RS03220. MetaNetX MNXR68652.
- CDP-1,2-dihexadec-9-enoylglycerol + Glycerol 3-phosphate → CMP + H+ + Phosphatidylglycerophosphate (dihexadec-9-enoyl, n-C16:1) in the cytosol. Phosphatidylglycerol synthase (n-C16:1) (EC 2.7.8.5), encoded by HMPREF1208_RS03335. MetaNetX MNXR69697.
- 1,2-Diacyl-sn-glycerol (dioctadecanoyl, n-C18:0) + ATP → ADP + H+ + 1,2-dioctadecanoyl-sn-glycerol 3-phosphate in the cytosol. diacylglycerol kinase (n-C18:0) (EC 2.7.1.107), encoded by HMPREF1208_RS04675. MetaNetX MNXR94183.
- CTP + H+ + 1,2-dioctadecanoyl-sn-glycerol 3-phosphate → CDP-1,2-dioctadecanoylglycerol + Diphosphate in the cytosol. CDP-diacylglycerol synthetase (n-C18:0) (EC 2.7.7.41), encoded by HMPREF1208_RS03220. MetaNetX MNXR82154.
- CDP-1,2-dioctadecanoylglycerol + Glycerol 3-phosphate → CMP + H+ + Phosphatidylglycerophosphate (dioctadecanoyl, n-C18:0) in the cytosol. Phosphatidylglycerol synthase (n-C18:0) (EC 2.7.8.5), encoded by HMPREF1208_RS03335. MetaNetX MNXR69698.
- H2O + Phosphatidylglycerophosphate (dioctadecanoyl, n-C18:0) → Phosphatidylglycerol (dioctadecanoyl, n-C18:0) + phosphate in the cytosol. phosphatidylglycerol phosphate phosphatase (n-C18:0) (EC 3.1.3.27), no gene assigned. MetaNetX MNXR69686.
- 2 Phosphatidylglycerol (dioctadecanoyl, n-C18:0) ⇌ cardiolipin (tetraoctadecanoyl, n-C18:0) + Glycerol in the cytosol. stearoyl-cardiolipin synthase (EC 2.7.8.-), no gene assigned. MetaNetX MNXR80555.
- Glycerol + NAD+ → glycerone + H+ + NADH in the cytosol. Glycerol dehydrogenase (EC 1.1.1.6), encoded by HMPREF1208_RS07655. MetaNetX MNXR69172.
- ATP + Glycerol → ADP + Glycerol 3-phosphate + H+ in the cytosol. Glycerol Kinase (EC 2.7.1.30), encoded by HMPREF1208_RS03430. Rhea 21647; KEGG R00847; MetaNetX MNXR100348.
- Dodecanoyl-ACP (n-C12:0ACP) + Glycerol 3-phosphate → 1-acyl-sn-glycerol 3-phosphate(2-) + acyl carrier protein in the cytosol. glycerol-3-phosphate acyltransferase (C12:0) (EC 2.3.1.15), encoded by HMPREF1208_RS03060. MetaNetX MNXR55513.
- 1-acyl-sn-glycerol 3-phosphate(2-) + H2O → laurate + Glycerol 3-phosphate + H+ in the cytosol. Lysophospholipase L1 (2-acylglycerophosphotidate, n-C12:0) (EC 3.1.1.5), encoded by HMPREF1208_RS08815 or HMPREF1208_RS03440 or HMPREF1208_RS05580. MetaNetX MNXR3269.
- Glycerol 3-phosphate + cis-tetradec-7-enoyl-[acyl-carrier protein] (n-C14:1) → 1-tetradec-7-enoyl-sn-glycerol 3-phosphate + acyl carrier protein in the cytosol. glycerol-3-phosphate acyltransferase (C14:1) (EC 2.3.1.15), encoded by HMPREF1208_RS03060. MetaNetX MNXR69066.
- 1-tetradec-7-enoyl-sn-glycerol 3-phosphate + H2O → Glycerol 3-phosphate + H+ + tetradecenoate (n-C14:1) in the cytosol. Lysophospholipase L1 (2-acylglycerophosphotidate, n-C14:1) (EC 3.1.1.5), encoded by HMPREF1208_RS08815 or HMPREF1208_RS03440 or HMPREF1208_RS05580. MetaNetX MNXR69333.
- Glycerol 3-phosphate + Palmitoyl-ACP (n-C16:0ACP) → 1-hexadecanoyl-sn-glycerol 3-phosphate + acyl carrier protein in the cytosol. glycerol-3-phosphate acyltransferase (C16:0) (EC 2.3.1.15), encoded by HMPREF1208_RS03060. MetaNetX MNXR69067.
- 1-hexadecanoyl-sn-glycerol 3-phosphate + H2O → Glycerol 3-phosphate + H+ + Hexadecanoate (n-C16:0) in the cytosol. Lysophospholipase L1 (2-acylglycerophosphotidate, n-C16:0) (EC 3.1.1.5), encoded by HMPREF1208_RS08815 or HMPREF1208_RS05580 or HMPREF1208_RS03440. MetaNetX MNXR69334.
- CTP + Glycerol 3-phosphate + H+ → CDPglycerol + Diphosphate in the cytosol. glycerol-3-phosphate cytidylyltransferase (EC 2.7.7.39), encoded by HMPREF1208_RS00600. MetaNetX MNXR99874.
- Glycerol 3-phosphate + NAD+ ⇌ Dihydroxyacetone phosphate + H+ + NADH in the cytosol. Glycerol-3-Phosphate Dehydrogenase (NAD) (EC 1.1.1.94), encoded by HMPREF1208_RS04210. MetaNetX MNXR2438.
- Dihydroxyacetone phosphate + H2O → glycerone + phosphate in the cytosol. Alkaline Phosphatase (EC 3.1.3.1), encoded by HMPREF1208_RS08845. MetaNetX MNXR662.
- Glycerol 3-phosphate + NADP+ → Dihydroxyacetone phosphate + H+ + NADPH in the cytosol. glycerol-3-phosphate dehydrogenase (NADP) (EC 1.1.1.94), encoded by HMPREF1208_RS04210. Rhea 11099; KEGG R00844; MetaNetX MNXR99877.
- Glycerol 3-phosphate + Ubiquinone-8 → Dihydroxyacetone phosphate + Ubiquinol-8 in the cytosol. glycerol-3-phosphate dehydrogenase (ubiquinone-8) (EC 1.1.99.5), encoded by HMPREF1208_RS03435. MetaNetX MNXR69074.
- Glycerol 3-phosphate + Menaquinone 8 → Dihydroxyacetone phosphate + Menaquinol 8 in the cytosol. glycerol-3-phosphate dehydrogenase (menaquinone-8) (EC 1.1.99.5), encoded by HMPREF1208_RS03435. MetaNetX MNXR26706.
- 2-Demethylmenaquinone 8 + Glycerol 3-phosphate → 2-Demethylmenaquinol 8 + Dihydroxyacetone phosphate in the cytosol. glycerol-3-phosphate dehydrogenase (demethylmenaquinone-8) (EC 1.1.99.5), encoded by HMPREF1208_RS03435. MetaNetX MNXR69075.
- FAD + Glycerol 3-phosphate → Dihydroxyacetone phosphate + FADH2 in the cytosol. glycerol 3 phosphate dehydrogenase FAD irreversible, encoded by HMPREF1208_RS03435.
- CDP-1,2-dioctadec-11-enoylglycerol + Glycerol 3-phosphate → CMP + H+ + Phosphatidylglycerophosphate (dioctadec-11-enoyl, n-C18:1) in the cytosol. Phosphatidylglycerol synthase (n-C18:1) (EC 2.7.8.5), encoded by HMPREF1208_RS03335. MetaNetX MNXR69699.
- CDP-1,2-dianteisopentadecanoylglycerol (12-methyl-tetradecanoyl, anteiso-C15) + Glycerol 3-phosphate → CMP + H+ + Phosphatidylglycerophosphate (12-methyl-tetradecanoyl, anteiso-C15) in the cytosol. anteisopentadecanoyl-CDPdiacylglycerolsn-glycerol-3-phosphate 3-phosphatidyltransferase (EC 2.7.8.5), encoded by HMPREF1208_RS03335. MetaNetX MNXR28720.
- CDP-1,2-dianteisoheptadecanoylglycerol (14-methyl-hexadecanoyl, anteiso-C17) + Glycerol 3-phosphate → CMP + H+ + Phosphatidylglycerophosphate (14-methyl-hexadecanoyl, anteiso-C17) in the cytosol. anteisoheptadecanoyl-CDPdiacylglycerolsn-glycerol-3-phosphate 3-phosphatidyltransferase (EC 2.7.8.5), encoded by HMPREF1208_RS03335. MetaNetX MNXR28717.
- CDP-1,2-diisotetradecanoylglycerol (12-methyl-tridecanoyl, iso-C14) + Glycerol 3-phosphate → CMP + H+ + Phosphatidylglycerophosphate (12-methyltridecanoyl, iso-C14) in the cytosol. isotetradecanoyl-CDPdiacylglycerolsn-glycerol-3-phosphate 3-phosphatidyltransferase (EC 2.7.8.5), encoded by HMPREF1208_RS03335. MetaNetX MNXR28718.
- CDP-1,2-diisopentadecanoylglycerol (13-methyl-tetradecanoyl, iso-C15) + Glycerol 3-phosphate → CMP + H+ + Phosphatidylglycerophosphate (13-methyltetradecanoyl, iso-C15) in the cytosol. isopentadecanoyl-CDPdiacylglycerolsn-glycerol-3-phosphate 3-phosphatidyltransferase (EC 2.7.8.5), encoded by HMPREF1208_RS03335. MetaNetX MNXR28719.
- CDP-1,2-diisohexadecanoylglycerol (14-methyl-pentadecanoyl, iso-C16) + Glycerol 3-phosphate → CMP + H+ + Phosphatidylglycerophosphate (14-methylpentadecanoyl, iso-C16) in the cytosol. isohexadecanoyl-CDPdiacylglycerolsn-glycerol-3-phosphate 3-phosphatidyltransferase (EC 2.7.8.5), encoded by HMPREF1208_RS03335. MetaNetX MNXR28721.
- CDP-1,2-diisoheptadecanoylglycerol (15-methyl-hexadecanoyl, iso-C17) + Glycerol 3-phosphate → CMP + H+ + Phosphatidylglycerophosphate (15-methyl-hexadecanoyl, iso-C17) in the cytosol. isoheptadecanoyl-CDPdiacylglycerolsn-glycerol-3-phosphate 3-phosphatidyltransferase (EC 2.7.8.5), encoded by HMPREF1208_RS03335. MetaNetX MNXR28716.
- CDP-1,2-dioctadecanoylglycerol + L-serine → CMP + H+ + phosphatidylserine (dioctadecanoyl, n-C18:0) in the cytosol. Phosphatidylserine syntase (n-C18:0) (EC 2.7.8.8), no gene assigned. MetaNetX MNXR69817.
- H+ + phosphatidylserine (dioctadecanoyl, n-C18:0) → CO2 + phosphatidylethanolamine (dioctadecanoyl, n-C18:0) in the cytosol. Phosphatidylserine decarboxylase (n-C18:0) (EC 4.1.1.65), no gene assigned. MetaNetX MNXR69806.
- 1,2-Diacyl-sn-glycerol (dioctadec-11-enoyl, n-C18:1) + ATP → ADP + H+ + 1,2-dioctadec-11-enoyl-sn-glycerol 3-phosphate in the cytosol. diacylglycerol kinase (n-C18:1) (EC 2.7.1.107), encoded by HMPREF1208_RS04675. MetaNetX MNXR94184.
- CTP + H+ + 1,2-dioctadec-11-enoyl-sn-glycerol 3-phosphate → CDP-1,2-dioctadec-11-enoylglycerol + Diphosphate in the cytosol. CDP-diacylglycerol synthetase (n-C18:1) (EC 2.7.7.41), encoded by HMPREF1208_RS03220. MetaNetX MNXR68654.
- sn-Glycero-3-phosphocholine + H2O → Choline + Glycerol 3-phosphate + H+ in the cytosol. Glycerophosphodiester Phosphodiesterase (Glycerophosphocholine) (EC 3.1.4.2, 3.1.4.46), encoded by HMPREF1208_RS02575 or HMPREF1208_RS03505 or HMPREF1208_RS05370. Rhea 16064; KEGG R01030; MetaNetX MNXR100410.
- Glycerophosphoserine + H2O → Glycerol 3-phosphate + H+ + L-serine in the cytosol. Glycerophosphodiester phosphodiesterase (Glycerophosphoserine) (EC 3.1.4.46), encoded by HMPREF1208_RS03505 or HMPREF1208_RS02575 or HMPREF1208_RS05370.
- 1,2-Dianteisoheptadecanoyl-sn-glycerol + ATP → ADP + H+ + 1,2-dianteisoheptadecanoyl-sn-glycerol 3-phosphate (14-methyl-hexadecanoyl, anteiso-C17) in the cytosol. anteisoheptadecanoyl-Diacylglycerol kinase (EC 2.7.1.107), encoded by HMPREF1208_RS04675. MetaNetX MNXR28711.
- CTP + H+ + 1,2-dianteisoheptadecanoyl-sn-glycerol 3-phosphate (14-methyl-hexadecanoyl, anteiso-C17) → CDP-1,2-dianteisoheptadecanoylglycerol (14-methyl-hexadecanoyl, anteiso-C17) + Diphosphate in the cytosol. anteisoheptadecanoyl-phosphatidate cytidylyltransferase (EC 2.7.7.41), encoded by HMPREF1208_RS03220. MetaNetX MNXR80502.
- 1,2-Dianteisopentadecanoyl-sn-glycerol + ATP → ADP + H+ + 1,2-dianteisopentadecanoyl-sn-glycerol 3-phosphate (12-methyl-tetradecanoyl, anteiso-C15) in the cytosol. anteisopentadecanoyl-Diacylglycerol kinase (EC 2.7.1.107), encoded by HMPREF1208_RS04675. MetaNetX MNXR28714.
- CTP + H+ + 1,2-dianteisopentadecanoyl-sn-glycerol 3-phosphate (12-methyl-tetradecanoyl, anteiso-C15) → CDP-1,2-dianteisopentadecanoylglycerol (12-methyl-tetradecanoyl, anteiso-C15) + Diphosphate in the cytosol. anteisopentadecanoyl-phosphatidate cytidylyltransferase (EC 2.7.7.41), encoded by HMPREF1208_RS03220. MetaNetX MNXR80505.
- 1,2-Diisoheptadecanoyl-sn-glycerol + ATP → ADP + H+ + 1,2-diisoheptadecanoyl-sn-glycerol 3-phosphate (15-methyl-hexadecanoyl, iso-C17) in the cytosol. isoheptadecanoyl-Diacylglycerol kinase (EC 2.7.1.107), encoded by HMPREF1208_RS04675. MetaNetX MNXR28710.
- CTP + H+ + 1,2-diisoheptadecanoyl-sn-glycerol 3-phosphate (15-methyl-hexadecanoyl, iso-C17) → CDP-1,2-diisoheptadecanoylglycerol (15-methyl-hexadecanoyl, iso-C17) + Diphosphate in the cytosol. isoheptadecanoyl-phosphatidate cytidylyltransferase (EC 2.7.7.41), encoded by HMPREF1208_RS03220. MetaNetX MNXR80501.
- 1,2-Diisohexadecanoyl-sn-glycerol + ATP → ADP + H+ + 1,2-diisohexadecanoyl-sn-glycerol 3-phosphate (14-methyl-pentadecanoyl, iso-C16) in the cytosol. isohexadecanoyl-Diacylglycerol kinase (EC 2.7.1.107), encoded by HMPREF1208_RS04675. MetaNetX MNXR28715.
- CTP + H+ + 1,2-diisohexadecanoyl-sn-glycerol 3-phosphate (14-methyl-pentadecanoyl, iso-C16) → CDP-1,2-diisohexadecanoylglycerol (14-methyl-pentadecanoyl, iso-C16) + Diphosphate in the cytosol. isohexadecanoyl-phosphatidate cytidylyltransferase (EC 2.7.7.41), encoded by HMPREF1208_RS03220. MetaNetX MNXR80506.
- 1,2-Diisopentadecanoyl-sn-glycerol + ATP → ADP + H+ + 1,2-diisopentadecanoyl-sn-glycerol 3-phosphate (13-methyl-tetradecanoyl, iso-C15) in the cytosol. isopentadecanoyl-Diacylglycerol kinase (EC 2.7.1.107), encoded by HMPREF1208_RS04675. MetaNetX MNXR28713.
- CTP + H+ + 1,2-diisopentadecanoyl-sn-glycerol 3-phosphate (13-methyl-tetradecanoyl, iso-C15) → CDP-1,2-diisopentadecanoylglycerol (13-methyl-tetradecanoyl, iso-C15) + Diphosphate in the cytosol. isopentadecanoyl-phosphatidate cytidylyltransferase (EC 2.7.7.41), encoded by HMPREF1208_RS03220. MetaNetX MNXR80504.
- 1,2-Diisotetradecanoyl-sn-glycerol + ATP → ADP + H+ + 1,2-diisotetradecanoyl-sn-glycerol 3-phosphate (12-methyl-tridecanoyl, iso-C14) in the cytosol. isotetradecanoyl-Diacylglycerol kinase (EC 2.7.1.107), encoded by HMPREF1208_RS04675. MetaNetX MNXR28712.
- CTP + H+ + 1,2-diisotetradecanoyl-sn-glycerol 3-phosphate (12-methyl-tridecanoyl, iso-C14) → CDP-1,2-diisotetradecanoylglycerol (12-methyl-tridecanoyl, iso-C14) + Diphosphate in the cytosol. isotetradecanoyl-phosphatidate cytidylyltransferase (EC 2.7.7.41), encoded by HMPREF1208_RS03220. MetaNetX MNXR80503.
- 1-tetradecanoyl-sn-glycerol 3-phosphate + H2O → Glycerol 3-phosphate + H+ + tetradecanoate (n-C14:0) in the cytosol. Lysophospholipase L1 (2-acylglycerophosphotidate, n-C14:0) (EC 3.1.1.5), encoded by HMPREF1208_RS03440 or HMPREF1208_RS05580 or HMPREF1208_RS08815. MetaNetX MNXR3270.
- 1-hexadec-9-enoyl-sn-glycerol 3-phosphate + H2O → Glycerol 3-phosphate + H+ + Hexadecenoate (n-C16:1) in the cytosol. Lysophospholipase L1 (2-acylglycerophosphotidate, n-C16:1) (EC 3.1.1.5), encoded by HMPREF1208_RS05580 or HMPREF1208_RS03440 or HMPREF1208_RS08815. MetaNetX MNXR80380.
- 1-octadecanoyl-sn-glycerol 3-phosphate + H2O → Glycerol 3-phosphate + H+ + octadecanoate (n-C18:0) in the cytosol. Lysophospholipase L1 (2-acylglycerophosphotidate, n-C18:0) (EC 3.1.1.5), encoded by HMPREF1208_RS05580 or HMPREF1208_RS03440 or HMPREF1208_RS08815. MetaNetX MNXR69336.
- 1-octadec-11-enoyl-sn-glycerol 3-phosphate + H2O → Glycerol 3-phosphate + H+ + octadecenoate (n-C18:1) in the cytosol. Lysophospholipase L1 (2-acylglycerophosphotidate, n-C18:1) (EC 3.1.1.5), encoded by HMPREF1208_RS03440 or HMPREF1208_RS05580 or HMPREF1208_RS08815. MetaNetX MNXR69337.
- 1-Acyl-sn-glycero-3-phosphoethanolamine (n-C12:0) + H2O → laurate + sn-Glycero-3-phosphoethanolamine + H+ in the cytosol. Lysophospholipase L1 (2-acylglycerophosphoethanolamine, n-C12:0) (EC 3.1.1.5), encoded by HMPREF1208_RS08815 or HMPREF1208_RS03440 or HMPREF1208_RS05580. MetaNetX MNXR94194.
- sn-Glycero-3-phosphoethanolamine + H2O → Ethanolamine + Glycerol 3-phosphate + H+ in the cytosol. Glycerophosphodiester phosphodiesterase (Glycerophosphoethanolamine) (EC 3.1.4.46), encoded by HMPREF1208_RS05370 or HMPREF1208_RS02575 or HMPREF1208_RS03505. MetaNetX MNXR2803.
- 1-Acyl-sn-glycero-3-phosphoethanolamine (n-C14:0) + H2O → sn-Glycero-3-phosphoethanolamine + H+ + tetradecanoate (n-C14:0) in the cytosol. Lysophospholipase L1 (2-acylglycerophosphoethanolamine, n-C14:0) (EC 3.1.1.5), encoded by HMPREF1208_RS03440 or HMPREF1208_RS05580 or HMPREF1208_RS08815. MetaNetX MNXR3277.
- 1-Acyl-sn-glycero-3-phosphoethanolamine (n-C14:1) + H2O → sn-Glycero-3-phosphoethanolamine + H+ + tetradecenoate (n-C14:1) in the cytosol. Lysophospholipase L1 (2-acylglycerophosphoethanolamine, n-C14:1) (EC 3.1.1.5), encoded by HMPREF1208_RS03440 or HMPREF1208_RS05580 or HMPREF1208_RS08815. MetaNetX MNXR94195.
- 1-Acyl-sn-glycero-3-phosphoethanolamine (n-C16:0) + H2O → sn-Glycero-3-phosphoethanolamine + H+ + Hexadecanoate (n-C16:0) in the cytosol. Lysophospholipase L1 (2-acylglycerophosphoethanolamine, n-C16:0) (EC 3.1.1.5), encoded by HMPREF1208_RS08815 or HMPREF1208_RS05580 or HMPREF1208_RS03440. MetaNetX MNXR3279.
- 1-Acyl-sn-glycero-3-phosphoethanolamine (n-C16:1) + H2O → sn-Glycero-3-phosphoethanolamine + H+ + Hexadecenoate (n-C16:1) in the cytosol. Lysophospholipase L1 (2-acylglycerophosphoethanolamine, n-C16:1) (EC 3.1.1.5), encoded by HMPREF1208_RS05580 or HMPREF1208_RS03440 or HMPREF1208_RS08815. MetaNetX MNXR94196.
- 1-Acyl-sn-glycero-3-phosphoethanolamine (n-C18:0) + H2O → sn-Glycero-3-phosphoethanolamine + H+ + octadecanoate (n-C18:0) in the cytosol. Lysophospholipase L1 (2-acylglycerophosphoethanolamine, n-C18:0) (EC 3.1.1.5), encoded by HMPREF1208_RS08815 or HMPREF1208_RS03440 or HMPREF1208_RS05580. MetaNetX MNXR80382.
- 1-Acyl-sn-glycero-3-phosphoethanolamine (n-C18:1) + H2O → sn-Glycero-3-phosphoethanolamine + H+ + octadecenoate (n-C18:1) in the cytosol. Lysophospholipase L1 (2-acylglycerophosphoethanolamine, n-C18:1) (EC 3.1.1.5), encoded by HMPREF1208_RS08815 or HMPREF1208_RS03440 or HMPREF1208_RS05580. MetaNetX MNXR80383.
- 1-Acyl-sn-glycero-3-phosphoglycerol (n-C12:0) + H2O → laurate + Glycerophosphoglycerol + H+ in the cytosol. Lysophospholipase L1 (2-acylglycerophosphoglycerol, n-C12:0) (EC 3.1.1.5), encoded by HMPREF1208_RS03440 or HMPREF1208_RS05580 or HMPREF1208_RS08815. MetaNetX MNXR94197.
- Glycerophosphoglycerol + H2O → Glycerol 3-phosphate + Glycerol + H+ in the cytosol. Glycerophosphodiester phosphodiesterase (Glycerophosphoglycerol) (EC 3.1.4.46), encoded by HMPREF1208_RS05370 or HMPREF1208_RS03505 or HMPREF1208_RS02575. MetaNetX MNXR69183.
- 1-Acyl-sn-glycero-3-phosphoglycerol (n-C14:0) + H2O → Glycerophosphoglycerol + H+ + tetradecanoate (n-C14:0) in the cytosol. Lysophospholipase L1 (2-acylglycerophosphoglycerol, n-C14:0) (EC 3.1.1.5), encoded by HMPREF1208_RS03440 or HMPREF1208_RS05580 or HMPREF1208_RS08815. MetaNetX MNXR94198.
- 1-Acyl-sn-glycero-3-phosphoglycerol (n-C14:1) + H2O → Glycerophosphoglycerol + H+ + tetradecenoate (n-C14:1) in the cytosol. Lysophospholipase L1 (2-acylglycerophosphoglycerol, n-C14:1) (EC 3.1.1.5), encoded by HMPREF1208_RS05580 or HMPREF1208_RS03440 or HMPREF1208_RS08815. MetaNetX MNXR94199.
- 1-Acyl-sn-glycero-3-phosphoglycerol (n-C16:0) + H2O → Glycerophosphoglycerol + H+ + Hexadecanoate (n-C16:0) in the cytosol. Lysophospholipase L1 (2-acylglycerophosphoglycerol, n-C16:0) (EC 3.1.1.5), encoded by HMPREF1208_RS08815 or HMPREF1208_RS03440 or HMPREF1208_RS05580. MetaNetX MNXR94200.
- 1-Acyl-sn-glycero-3-phosphoglycerol (n-C16:1) + H2O → Glycerophosphoglycerol + H+ + Hexadecenoate (n-C16:1) in the cytosol. Lysophospholipase L1 (2-acylglycerophosphoglycerol, n-C16:1) (EC 3.1.1.5), encoded by HMPREF1208_RS05580 or HMPREF1208_RS03440 or HMPREF1208_RS08815. MetaNetX MNXR94201.
- 1-Acyl-sn-glycero-3-phosphoglycerol (n-C18:0) + H2O → Glycerophosphoglycerol + H+ + octadecanoate (n-C18:0) in the cytosol. Lysophospholipase L1 (2-acylglycerophosphoglycerol, n-C18:0) (EC 3.1.1.5), encoded by HMPREF1208_RS03440 or HMPREF1208_RS05580 or HMPREF1208_RS08815. MetaNetX MNXR94202.
- 1-Acyl-sn-glycero-3-phosphoglycerol (n-C18:1) + H2O → Glycerophosphoglycerol + H+ + octadecenoate (n-C18:1) in the cytosol. Lysophospholipase L1 (2-acylglycerophosphoglycerol, n-C18:1) (EC 3.1.1.5), encoded by HMPREF1208_RS08815 or HMPREF1208_RS03440 or HMPREF1208_RS05580. MetaNetX MNXR69346.
- 2-dodecanoyl-sn-glycerol 3-phosphate + H2O → laurate + Glycerol 3-phosphate + 2 H+ in the cytosol. Lysophospholipase L2 (2-acylglycerophosphotidate, n-C12:0) (EC 3.1.1.5), encoded by HMPREF1208_RS08815 or HMPREF1208_RS03440 or HMPREF1208_RS05580. MetaNetX MNXR69347.
- 2-tetradecanoyl-sn-glycerol 3-phosphate + H2O → Glycerol 3-phosphate + 2 H+ + tetradecanoate (n-C14:0) in the cytosol. Lysophospholipase L2 (2-acylglycerophosphotidate, n-C14:0) (EC 3.1.1.5), encoded by HMPREF1208_RS08815 or HMPREF1208_RS03440 or HMPREF1208_RS05580. MetaNetX MNXR69348.
- 2-tetradec-7-enoyl-sn-glycerol 3-phosphate + H2O → Glycerol 3-phosphate + 2 H+ + tetradecenoate (n-C14:1) in the cytosol. Lysophospholipase L2 (2-acylglycerophosphotidate, n-C14:1) (EC 3.1.1.5), encoded by HMPREF1208_RS03440 or HMPREF1208_RS05580 or HMPREF1208_RS08815. MetaNetX MNXR69349.
- 2-hexadecanoyl-sn-glycerol 3-phosphate + H2O → Glycerol 3-phosphate + 2 H+ + Hexadecanoate (n-C16:0) in the cytosol. Lysophospholipase L2 (2-acylglycerophosphotidate, n-C16:0) (EC 3.1.1.5), encoded by HMPREF1208_RS03440 or HMPREF1208_RS05580 or HMPREF1208_RS08815. MetaNetX MNXR83224.
- 2-hexadec-9-enoyl-sn-glycerol 3-phosphate + H2O → Glycerol 3-phosphate + 2 H+ + Hexadecenoate (n-C16:1) in the cytosol. Lysophospholipase L2 (2-acylglycerophosphotidate, n-C16:1) (EC 3.1.1.5), encoded by HMPREF1208_RS08815 or HMPREF1208_RS03440 or HMPREF1208_RS05580. MetaNetX MNXR80385.
- 2-octadecanoyl-sn-glycerol 3-phosphate + H2O → Glycerol 3-phosphate + 2 H+ + octadecanoate (n-C18:0) in the cytosol. Lysophospholipase L2 (2-acylglycerophosphotidate, n-C18:0) (EC 3.1.1.5), encoded by HMPREF1208_RS03440 or HMPREF1208_RS05580 or HMPREF1208_RS08815. MetaNetX MNXR83225.
- 2-octadec-11-enoyl-sn-glycerol 3-phosphate + H2O → Glycerol 3-phosphate + 2 H+ + octadecenoate (n-C18:1) in the cytosol. Lysophospholipase L2 (2-acylglycerophosphotidate, n-C18:1) (EC 3.1.1.5), encoded by HMPREF1208_RS03440 or HMPREF1208_RS05580 or HMPREF1208_RS08815. MetaNetX MNXR69352.
- 2-Acyl-sn-glycero-3-phosphoethanolamine (n-C12:0) + H2O → laurate + sn-Glycero-3-phosphoethanolamine + H+ in the cytosol. Lysophospholipase L2 (2-acylglycerophosphoethanolamine, n-C12:0) (EC 3.1.1.5), encoded by HMPREF1208_RS08815 or HMPREF1208_RS05580 or HMPREF1208_RS03440. MetaNetX MNXR94217.
- 2-Acyl-sn-glycero-3-phosphoethanolamine (n-C14:0) + H2O → sn-Glycero-3-phosphoethanolamine + H+ + tetradecanoate (n-C14:0) in the cytosol. Lysophospholipase L2 (2-acylglycerophosphoethanolamine, n-C14:0) (EC 3.1.1.5), encoded by HMPREF1208_RS08815 or HMPREF1208_RS05580 or HMPREF1208_RS03440. MetaNetX MNXR3312.
- 2-Acyl-sn-glycero-3-phosphoethanolamine (n-C14:1) + H2O → sn-Glycero-3-phosphoethanolamine + H+ + tetradecenoate (n-C14:1) in the cytosol. Lysophospholipase L2 (2-acylglycerophosphoethanolamine, n-C14:1) (EC 3.1.1.5), encoded by HMPREF1208_RS08815 or HMPREF1208_RS05580 or HMPREF1208_RS03440. MetaNetX MNXR94218.
- 2-Acyl-sn-glycero-3-phosphoethanolamine (n-C16:0) + H2O → sn-Glycero-3-phosphoethanolamine + H+ + Hexadecanoate (n-C16:0) in the cytosol. Lysophospholipase L2 (2-acylglycerophosphoethanolamine, n-C16:0) (EC 3.1.1.5), encoded by HMPREF1208_RS08815 or HMPREF1208_RS03440 or HMPREF1208_RS05580. MetaNetX MNXR69370.
- 2-Acyl-sn-glycero-3-phosphoethanolamine (n-C16:1) + H2O → sn-Glycero-3-phosphoethanolamine + H+ + Hexadecenoate (n-C16:1) in the cytosol. Lysophospholipase L2 (2-acylglycerophosphoethanolamine, n-C16:1) (EC 3.1.1.5), encoded by HMPREF1208_RS03440 or HMPREF1208_RS05580 or HMPREF1208_RS08815. MetaNetX MNXR94219.
- 2-Acyl-sn-glycero-3-phosphoethanolamine (n-C18:0) + H2O → sn-Glycero-3-phosphoethanolamine + H+ + octadecanoate (n-C18:0) in the cytosol. Lysophospholipase L2 (2-acylglycerophosphoethanolamine, n-C18:0) (EC 3.1.1.5), encoded by HMPREF1208_RS08815 or HMPREF1208_RS03440 or HMPREF1208_RS05580. MetaNetX MNXR69371.
- 2-Acyl-sn-glycero-3-phosphoethanolamine (n-C18:1) + H2O → sn-Glycero-3-phosphoethanolamine + H+ + octadecenoate (n-C18:1) in the cytosol. Lysophospholipase L2 (2-acylglycerophosphoethanolamine, n-C18:1) (EC 3.1.1.5), encoded by HMPREF1208_RS08815 or HMPREF1208_RS03440 or HMPREF1208_RS05580. MetaNetX MNXR94220.
- 2-Acyl-sn-glycero-3-phosphoglycerol (n-C12:0) + H2O → laurate + Glycerophosphoglycerol + H+ in the cytosol. Lysophospholipase L2 (2-acylglycerophosphoglycerol, n-C12:0) (EC 3.1.1.5), encoded by HMPREF1208_RS03440 or HMPREF1208_RS05580 or HMPREF1208_RS08815. MetaNetX MNXR94221.
- 2-Acyl-sn-glycero-3-phosphoglycerol (n-C14:0) + H2O → Glycerophosphoglycerol + H+ + tetradecanoate (n-C14:0) in the cytosol. Lysophospholipase L2 (2-acylglycerophosphoglycerol, n-C14:0) (EC 3.1.1.5), encoded by HMPREF1208_RS03440 or HMPREF1208_RS05580 or HMPREF1208_RS08815. MetaNetX MNXR94222.
- 2-Acyl-sn-glycero-3-phosphoglycerol (n-C14:1) + H2O → Glycerophosphoglycerol + H+ + tetradecenoate (n-C14:1) in the cytosol. Lysophospholipase L2 (2-acylglycerophosphoglycerol, n-C14:1) (EC 3.1.1.5), encoded by HMPREF1208_RS05580 or HMPREF1208_RS03440 or HMPREF1208_RS08815. MetaNetX MNXR94223.
- 2-Acyl-sn-glycero-3-phosphoglycerol (n-C16:0) + H2O → Glycerophosphoglycerol + H+ + Hexadecanoate (n-C16:0) in the cytosol. Lysophospholipase L2 (2-acylglycerophosphoglycerol, n-C16:0) (EC 3.1.1.5), encoded by HMPREF1208_RS03440 or HMPREF1208_RS05580 or HMPREF1208_RS08815. MetaNetX MNXR94224.
- 2-Acyl-sn-glycero-3-phosphoglycerol (n-C16:1) + H2O → Glycerophosphoglycerol + H+ + Hexadecenoate (n-C16:1) in the cytosol. Lysophospholipase L2 (2-acylglycerophosphoglycerol, n-C16:1) (EC 3.1.1.5), encoded by HMPREF1208_RS08815 or HMPREF1208_RS03440 or HMPREF1208_RS05580. MetaNetX MNXR94225.
- 2-Acyl-sn-glycero-3-phosphoglycerol (n-C18:0) + H2O → Glycerophosphoglycerol + H+ + octadecanoate (n-C18:0) in the cytosol. Lysophospholipase L2 (2-acylglycerophosphoglycerol, n-C18:0) (EC 3.1.1.5), encoded by HMPREF1208_RS05580 or HMPREF1208_RS03440 or HMPREF1208_RS08815. MetaNetX MNXR94226.
- 2-Acyl-sn-glycero-3-phosphoglycerol (n-C18:1) + H2O → Glycerophosphoglycerol + H+ + octadecenoate (n-C18:1) in the cytosol. Lysophospholipase L2 (2-acylglycerophosphoglycerol, n-C18:1) (EC 3.1.1.5), encoded by HMPREF1208_RS08815 or HMPREF1208_RS05580 or HMPREF1208_RS03440. MetaNetX MNXR94227.
- Acetoacetyl-ACP + CO2 + CoA → Acetyl-CoA + H+ + Malonyl-[acyl-carrier protein] in the cytosol. Malonyl-ACP synthase, encoded by HMPREF1208_RS01830. MetaNetX MNXR3153.
- Acetyl-CoA + H2O + 2,3,4,5-Tetrahydrodipicolinate ⇌ N Acetyl L 2 amino 6 oxopimelate + CoA in the cytosol. apolipoprotein N acyl transferase (EC 2.3.1.-), encoded by HMPREF1208_RS03880. MetaNetX MNXR7835.

Genes: HMPREF1208_RS08845, HMPREF1208_RS03880, HMPREF1208_RS08390, HMPREF1208_RS04675, HMPREF1208_RS03220, HMPREF1208_RS03060, HMPREF1208_RS00600, HMPREF1208_RS04210, HMPREF1208_RS03435, HMPREF1208_RS07655, HMPREF1208_RS03430, HMPREF1208_RS02575, HMPREF1208_RS03505, HMPREF1208_RS05370, HMPREF1208_RS08815, HMPREF1208_RS03440, HMPREF1208_RS05580, HMPREF1208_RS01830, HMPREF1208_RS03335

Subsystem: Glycerophospholipid metabolism